Path2Models BMID000000142108: Zeatin biosynthesis
Organism: Bacteroides xylanisolvens XB1A
1 reaction and 2 genes.
The model assigns no subsystems; reactions are grouped by the KEGG pathway of their KEGG reaction, so a group may be only a fragment of its pathway. Arrows are two-way because the pipeline did not curate directions.

1. delta2-isopentenyl-diphosphate:tRNA isopentenyltransferase, EC 2.5.1.75, 2.5.1.8
   Dimethylallyl diphosphate + polynucleotide ⇌ diphosphate(3-) + tRNA containing 6-isopentenyladenosine  (intracellular)
   Genes: BXY_33040 or BXY_34360
   KEGG R01122